Metabolic pathways - Bombus huntii (Hunt bumble bee) (part 1 of 9)
KEGG pathway bhun01100
Organism: Bombus huntii (Hunt bumble bee) (Eukaryotes > Animals > Insects > Hymenoptera)
Genes are placed on KEGG's reference pathway by orthology. The organism may not use every step.
Class: Pathway map

[Fatty acid biosynthesis, elongation (module M00083, complete in this genome)]
(1) Acetyl-[acyl-carrier protein] + Malonyl-[acyl-carrier protein] <=> Acetoacetyl-[acp]. Acetyl-[acyl-carrier protein] + Malonyl-[acyl-carrier protein] <=> Acetoacetyl-[acp] + CO2 + Acyl-carrier protein (R04355, EC 2.3.1.179, 2.3.1.85). Catalysed by fatty acid synthase, animal type: FASN1 (126865416), 126873879; 3-oxoacyl-[acyl-carrier-protein] synthase II: 126864415.
(2) Acetoacetyl-[acp] <=> (3R)-3-Hydroxybutanoyl-[acyl-carrier protein]. (3R)-3-Hydroxybutanoyl-[acyl-carrier protein] + NADP+ <=> Acetoacetyl-[acp] + NADPH + H+ (R04533, EC 2.3.1.85). Catalysed by fatty acid synthase, animal type: FASN1, 126873879.
(3) (3R)-3-Hydroxybutanoyl-[acyl-carrier protein] <=> But-2-enoyl-[acyl-carrier protein]. (3R)-3-Hydroxybutanoyl-[acyl-carrier protein] <=> But-2-enoyl-[acyl-carrier protein] + H2O (R04428, EC 2.3.1.85). Catalysed by fatty acid synthase, animal type: FASN1, 126873879.
(4) But-2-enoyl-[acyl-carrier protein] <=> Butyryl-[acp]. Butyryl-[acp] + NADP+ <=> But-2-enoyl-[acyl-carrier protein] + NADPH + H+ (R04430, EC 2.3.1.85, 1.3.1.-). Catalysed by fatty acid synthase, animal type: FASN1, 126873879; mitochondrial enoyl-[acyl-carrier protein] reductase / trans-2-enoyl-CoA reductase: 126873477.
(5) Butyryl-[acp] + Malonyl-[acyl-carrier protein] <=> 3-Oxohexanoyl-[acp]. Butyryl-[acp] + Malonyl-[acyl-carrier protein] <=> 3-Oxohexanoyl-[acp] + CO2 + Acyl-carrier protein (R04952, EC 2.3.1.179, 2.3.1.85). Catalysed by fatty acid synthase, animal type: FASN1, 126873879; 3-oxoacyl-[acyl-carrier-protein] synthase II: 126864415.
(6) 3-Oxohexanoyl-[acp] <=> (3R)-3-Hydroxyhexanoyl-[acyl-carrier protein]. (3R)-3-Hydroxyhexanoyl-[acyl-carrier protein] + NADP+ <=> 3-Oxohexanoyl-[acp] + NADPH + H+ (R04953, EC 2.3.1.85). Catalysed by fatty acid synthase, animal type: FASN1, 126873879.
(7) (3R)-3-Hydroxyhexanoyl-[acyl-carrier protein] <=> trans-Hex-2-enoyl-[acp]. (3R)-3-Hydroxyhexanoyl-[acyl-carrier protein] <=> trans-Hex-2-enoyl-[acp] + H2O (R04954, EC 2.3.1.85). Catalysed by fatty acid synthase, animal type: FASN1, 126873879.
(8) trans-Hex-2-enoyl-[acp] <=> Hexanoyl-[acp]. Hexanoyl-[acp] + NADP+ <=> trans-Hex-2-enoyl-[acp] + NADPH + H+ (R04956, EC 2.3.1.85, 1.3.1.-). Catalysed by fatty acid synthase, animal type: FASN1, 126873879; mitochondrial enoyl-[acyl-carrier protein] reductase / trans-2-enoyl-CoA reductase: 126873477.
(9) Hexanoyl-[acp] + Malonyl-[acyl-carrier protein] <=> 3-Oxooctanoyl-[acp]. Hexanoyl-[acp] + Malonyl-[acyl-carrier protein] <=> 3-Oxooctanoyl-[acp] + CO2 + Acyl-carrier protein (R04957, EC 2.3.1.179, 2.3.1.85). Catalysed by fatty acid synthase, animal type: FASN1, 126873879; 3-oxoacyl-[acyl-carrier-protein] synthase II: 126864415.
(10) 3-Oxooctanoyl-[acp] <=> (3R)-3-Hydroxyoctanoyl-[acyl-carrier protein]. (3R)-3-Hydroxyoctanoyl-[acyl-carrier protein] + NADP+ <=> 3-Oxooctanoyl-[acp] + NADPH + H+ (R04536, EC 2.3.1.85). Catalysed by fatty acid synthase, animal type: FASN1, 126873879.
(11) (3R)-3-Hydroxyoctanoyl-[acyl-carrier protein] <=> trans-Oct-2-enoyl-[acp]. (3R)-3-Hydroxyoctanoyl-[acyl-carrier protein] <=> trans-Oct-2-enoyl-[acp] + H2O (R04537, EC 2.3.1.85). Catalysed by fatty acid synthase, animal type: FASN1, 126873879.
(12) trans-Oct-2-enoyl-[acp] <=> Octanoyl-[acp]. Octanoyl-[acp] + NADP+ <=> trans-Oct-2-enoyl-[acp] + NADPH + H+ (R04959, EC 2.3.1.85, 1.3.1.-). Catalysed by fatty acid synthase, animal type: FASN1, 126873879; mitochondrial enoyl-[acyl-carrier protein] reductase / trans-2-enoyl-CoA reductase: 126873477.
(13) Octanoyl-[acp] + Malonyl-[acyl-carrier protein] <=> 3-Oxodecanoyl-[acp]. Octanoyl-[acp] + Malonyl-[acyl-carrier protein] <=> 3-Oxodecanoyl-[acp] + CO2 + Acyl-carrier protein (R04960, EC 2.3.1.179, 2.3.1.85). Catalysed by fatty acid synthase, animal type: FASN1, 126873879; 3-oxoacyl-[acyl-carrier-protein] synthase II: 126864415.
(14) 3-Oxodecanoyl-[acp] <=> (3R)-3-Hydroxydecanoyl-[acyl-carrier protein]. (3R)-3-Hydroxydecanoyl-[acyl-carrier protein] + NADP+ <=> 3-Oxodecanoyl-[acp] + NADPH (R04534, EC 2.3.1.85). Catalysed by fatty acid synthase, animal type: FASN1, 126873879.
(15) (3R)-3-Hydroxydecanoyl-[acyl-carrier protein] <=> trans-Dec-2-enoyl-[acp]. (3R)-3-Hydroxydecanoyl-[acyl-carrier protein] <=> trans-Dec-2-enoyl-[acp] + H2O (R04535, EC 2.3.1.85). Catalysed by fatty acid synthase, animal type: FASN1, 126873879.
(16) trans-Dec-2-enoyl-[acp] <=> Decanoyl-[acp]. Decanoyl-[acp] + NADP+ <=> trans-Dec-2-enoyl-[acp] + NADPH + H+ (R04962, EC 2.3.1.85, 1.3.1.-). Catalysed by fatty acid synthase, animal type: FASN1, 126873879; mitochondrial enoyl-[acyl-carrier protein] reductase / trans-2-enoyl-CoA reductase: 126873477.
(17) Decanoyl-[acp] + Malonyl-[acyl-carrier protein] <=> 3-Oxododecanoyl-[acp]. Decanoyl-[acp] + Malonyl-[acyl-carrier protein] <=> 3-Oxododecanoyl-[acp] + CO2 + Acyl-carrier protein (R04963, EC 2.3.1.179, 2.3.1.85). Catalysed by fatty acid synthase, animal type: FASN1, 126873879; 3-oxoacyl-[acyl-carrier-protein] synthase II: 126864415.
(18) 3-Oxododecanoyl-[acp] <=> (3R)-3-Hydroxydodecanoyl-[acyl-carrier protein]. (3R)-3-Hydroxydodecanoyl-[acyl-carrier protein] + NADP+ <=> 3-Oxododecanoyl-[acp] + NADPH + H+ (R04964, EC 2.3.1.85). Catalysed by fatty acid synthase, animal type: FASN1, 126873879.
(19) (3R)-3-Hydroxydodecanoyl-[acyl-carrier protein] <=> trans-Dodec-2-enoyl-[acp]. (3R)-3-Hydroxydodecanoyl-[acyl-carrier protein] <=> trans-Dodec-2-enoyl-[acp] + H2O (R04965, EC 2.3.1.85). Catalysed by fatty acid synthase, animal type: FASN1, 126873879.
(20) trans-Dodec-2-enoyl-[acp] <=> Dodecanoyl-[acyl-carrier protein]. Dodecanoyl-[acyl-carrier protein] + NADP+ <=> trans-Dodec-2-enoyl-[acp] + NADPH + H+ (R04725, EC 2.3.1.85, 1.3.1.-). Catalysed by fatty acid synthase, animal type: FASN1, 126873879; mitochondrial enoyl-[acyl-carrier protein] reductase / trans-2-enoyl-CoA reductase: 126873477.
(21) Dodecanoyl-[acyl-carrier protein] + Malonyl-[acyl-carrier protein] <=> 3-Oxotetradecanoyl-[acp]. Dodecanoyl-[acyl-carrier protein] + Malonyl-[acyl-carrier protein] <=> 3-Oxotetradecanoyl-[acp] + CO2 + Acyl-carrier protein (R04726, EC 2.3.1.179, 2.3.1.85). Catalysed by fatty acid synthase, animal type: FASN1, 126873879; 3-oxoacyl-[acyl-carrier-protein] synthase II: 126864415.
(22) 3-Oxotetradecanoyl-[acp] <=> (3R)-3-Hydroxytetradecanoyl-[acyl-carrier protein]. (3R)-3-Hydroxytetradecanoyl-[acyl-carrier protein] + NADP+ <=> 3-Oxotetradecanoyl-[acp] + NADPH + H+ (R04566, EC 2.3.1.85). Catalysed by fatty acid synthase, animal type: FASN1, 126873879.
(23) (3R)-3-Hydroxytetradecanoyl-[acyl-carrier protein] <=> trans-Tetradec-2-enoyl-[acp]. (3R)-3-Hydroxytetradecanoyl-[acyl-carrier protein] <=> trans-Tetradec-2-enoyl-[acp] + H2O (R04568, EC 2.3.1.85). Catalysed by fatty acid synthase, animal type: FASN1, 126873879.
(24) trans-Tetradec-2-enoyl-[acp] <=> Tetradecanoyl-[acp]. Tetradecanoyl-[acp] + NADP+ <=> trans-Tetradec-2-enoyl-[acp] + NADPH + H+ (R04967, EC 2.3.1.85, 1.3.1.-). Catalysed by fatty acid synthase, animal type: FASN1, 126873879; mitochondrial enoyl-[acyl-carrier protein] reductase / trans-2-enoyl-CoA reductase: 126873477.
(25) Tetradecanoyl-[acp] + Malonyl-[acyl-carrier protein] <=> 3-Oxohexadecanoyl-[acp]. Tetradecanoyl-[acp] + Malonyl-[acyl-carrier protein] <=> 3-Oxohexadecanoyl-[acp] + CO2 + Acyl-carrier protein (R04968, EC 2.3.1.179, 2.3.1.85). Catalysed by fatty acid synthase, animal type: FASN1, 126873879; 3-oxoacyl-[acyl-carrier-protein] synthase II: 126864415.
(26) 3-Oxohexadecanoyl-[acp] <=> (3R)-3-Hydroxypalmitoyl-[acyl-carrier protein]. (3R)-3-Hydroxypalmitoyl-[acyl-carrier protein] + NADP+ <=> 3-Oxohexadecanoyl-[acp] + NADPH + H+ (R04543, EC 2.3.1.85). Catalysed by fatty acid synthase, animal type: FASN1, 126873879.
(27) (3R)-3-Hydroxypalmitoyl-[acyl-carrier protein] <=> trans-Hexadec-2-enoyl-[acp]. (3R)-3-Hydroxypalmitoyl-[acyl-carrier protein] <=> trans-Hexadec-2-enoyl-[acp] + H2O (R04544, EC 2.3.1.85). Catalysed by fatty acid synthase, animal type: FASN1, 126873879.
(28) trans-Hexadec-2-enoyl-[acp] <=> Hexadecanoyl-[acp]. Hexadecanoyl-[acp] + NADP+ <=> trans-Hexadec-2-enoyl-[acp] + NADPH + H+ (R04970, EC 2.3.1.85, 1.3.1.-). Catalysed by fatty acid synthase, animal type: FASN1, 126873879; mitochondrial enoyl-[acyl-carrier protein] reductase / trans-2-enoyl-CoA reductase: 126873477.

[beta-Oxidation (module M00087, complete in this genome)]
(1) Palmitoyl-CoA <=> trans-Hexadec-2-enoyl-CoA. Palmitoyl-CoA + FAD <=> trans-Hexadec-2-enoyl-CoA + FADH2 (R01279, EC 1.3.3.6, 1.3.8.7, 1.3.8.9). Catalysed by acyl-CoA oxidase: Acox3 (126865510), ACOX1 (126870044), 126870045; acyl-CoA dehydrogenase: Mcad (126863669); very long chain acyl-CoA dehydrogenase: Acadvl (126866188).
(2) trans-Hexadec-2-enoyl-CoA <=> (S)-3-Hydroxyhexadecanoyl-CoA. (S)-3-Hydroxyhexadecanoyl-CoA <=> trans-Hexadec-2-enoyl-CoA + H2O (R04738, EC 4.2.1.17). Catalysed by enoyl-CoA hydratase: Echs1 (126874722); enoyl-CoA hydratase / long-chain 3-hydroxyacyl-CoA dehydrogenase: Mtpalpha (126864222).
(3) (S)-3-Hydroxyhexadecanoyl-CoA <=> 3-Oxopalmitoyl-CoA. (S)-3-Hydroxyhexadecanoyl-CoA + NAD+ <=> 3-Oxopalmitoyl-CoA + NADH + H+ (R04737, EC 1.1.1.211). Catalysed by enoyl-CoA hydratase / long-chain 3-hydroxyacyl-CoA dehydrogenase: Mtpalpha.
(4) 3-Oxopalmitoyl-CoA <=> Tetradecanoyl-CoA + Acetyl-CoA. Tetradecanoyl-CoA + Acetyl-CoA <=> CoA + 3-Oxopalmitoyl-CoA (R03991, EC 2.3.1.16). Catalysed by acetyl-CoA acyltransferase 2: yip2 (126866371); acetyl-CoA acyltransferase: Mtpbeta (126867637).
(5) Tetradecanoyl-CoA <=> trans-Tetradec-2-enoyl-CoA. Tetradecanoyl-CoA + FAD <=> trans-Tetradec-2-enoyl-CoA + FADH2 (R03990, EC 1.3.3.6, 1.3.8.7, 1.3.8.9). Catalysed by acyl-CoA oxidase: Acox3, ACOX1, 126870045; acyl-CoA dehydrogenase: Mcad; very long chain acyl-CoA dehydrogenase: Acadvl.
(6) trans-Tetradec-2-enoyl-CoA <=> (S)-3-Hydroxytetradecanoyl-CoA. (S)-3-Hydroxytetradecanoyl-CoA <=> trans-Tetradec-2-enoyl-CoA + H2O (R04740, EC 4.2.1.17). Catalysed by enoyl-CoA hydratase: Echs1; enoyl-CoA hydratase / long-chain 3-hydroxyacyl-CoA dehydrogenase: Mtpalpha.
(7) (S)-3-Hydroxytetradecanoyl-CoA <=> 3-Oxotetradecanoyl-CoA. (S)-3-Hydroxytetradecanoyl-CoA + NAD+ <=> 3-Oxotetradecanoyl-CoA + NADH (R04739, EC 1.1.1.211). Catalysed by enoyl-CoA hydratase / long-chain 3-hydroxyacyl-CoA dehydrogenase: Mtpalpha.
(8) 3-Oxotetradecanoyl-CoA <=> Lauroyl-CoA + Acetyl-CoA. Lauroyl-CoA + Acetyl-CoA <=> CoA + 3-Oxotetradecanoyl-CoA (R03858, EC 2.3.1.16). Catalysed by acetyl-CoA acyltransferase 2: yip2; acetyl-CoA acyltransferase: Mtpbeta.
(9) Lauroyl-CoA <=> 2-trans-Dodecenoyl-CoA. Lauroyl-CoA + FAD <=> 2-trans-Dodecenoyl-CoA + FADH2 (R03857, EC 1.3.3.6, 1.3.8.7). Catalysed by acyl-CoA oxidase: Acox3, ACOX1, 126870045; acyl-CoA dehydrogenase: Mcad.
(10) 2-trans-Dodecenoyl-CoA <=> (S)-3-Hydroxydodecanoyl-CoA. (S)-3-Hydroxydodecanoyl-CoA <=> 2-trans-Dodecenoyl-CoA + H2O (R04170, EC 4.2.1.17). Catalysed by enoyl-CoA hydratase: Echs1; enoyl-CoA hydratase / long-chain 3-hydroxyacyl-CoA dehydrogenase: Mtpalpha.
(11) (S)-3-Hydroxydodecanoyl-CoA <=> 3-Oxododecanoyl-CoA. (S)-3-Hydroxydodecanoyl-CoA + NAD+ <=> 3-Oxododecanoyl-CoA + NADH + H+ (R04741, EC 1.1.1.211). Catalysed by enoyl-CoA hydratase / long-chain 3-hydroxyacyl-CoA dehydrogenase: Mtpalpha.
(12) 3-Oxododecanoyl-CoA <=> Decanoyl-CoA + Acetyl-CoA. Decanoyl-CoA + Acetyl-CoA <=> CoA + 3-Oxododecanoyl-CoA (R04742, EC 2.3.1.16). Catalysed by acetyl-CoA acyltransferase 2: yip2; acetyl-CoA acyltransferase: Mtpbeta.
(13) Decanoyl-CoA <=> trans-Dec-2-enoyl-CoA. Decanoyl-CoA + FAD <=> trans-Dec-2-enoyl-CoA + FADH2 (R04754, EC 1.3.3.6, 1.3.8.7). Catalysed by acyl-CoA oxidase: Acox3, ACOX1, 126870045; acyl-CoA dehydrogenase: Mcad.
(14) trans-Dec-2-enoyl-CoA <=> (S)-Hydroxydecanoyl-CoA. (S)-Hydroxydecanoyl-CoA <=> trans-Dec-2-enoyl-CoA + H2O (R04744, EC 4.2.1.17). Catalysed by enoyl-CoA hydratase: Echs1; enoyl-CoA hydratase / long-chain 3-hydroxyacyl-CoA dehydrogenase: Mtpalpha.
(15) (S)-Hydroxydecanoyl-CoA <=> 3-Oxodecanoyl-CoA. (S)-Hydroxydecanoyl-CoA + NAD+ <=> 3-Oxodecanoyl-CoA + NADH + H+ (R04743, EC 1.1.1.211). Catalysed by enoyl-CoA hydratase / long-chain 3-hydroxyacyl-CoA dehydrogenase: Mtpalpha.
(16) 3-Oxodecanoyl-CoA <=> Octanoyl-CoA + Acetyl-CoA. Octanoyl-CoA + Acetyl-CoA <=> CoA + 3-Oxodecanoyl-CoA (R03778, EC 2.3.1.16). Catalysed by acetyl-CoA acyltransferase 2: yip2; acetyl-CoA acyltransferase: Mtpbeta.
(17) Octanoyl-CoA <=> trans-Oct-2-enoyl-CoA. Octanoyl-CoA + FAD <=> trans-Oct-2-enoyl-CoA + FADH2 (R03777, EC 1.3.3.6, 1.3.8.7). Catalysed by acyl-CoA oxidase: Acox3, ACOX1, 126870045; acyl-CoA dehydrogenase: Mcad.
(18) trans-Oct-2-enoyl-CoA <=> (S)-3-Hydroxyoctanoyl-CoA. (S)-3-Hydroxyoctanoyl-CoA <=> trans-Oct-2-enoyl-CoA + H2O (R04746, EC 4.2.1.17). Catalysed by enoyl-CoA hydratase: Echs1; enoyl-CoA hydratase / long-chain 3-hydroxyacyl-CoA dehydrogenase: Mtpalpha.
(19) (S)-3-Hydroxyoctanoyl-CoA <=> 3-Oxooctanoyl-CoA. (S)-3-Hydroxyoctanoyl-CoA + NAD+ <=> 3-Oxooctanoyl-CoA + NADH + H+ (R04745, EC 1.1.1.211). Catalysed by enoyl-CoA hydratase / long-chain 3-hydroxyacyl-CoA dehydrogenase: Mtpalpha.
(20) 3-Oxooctanoyl-CoA <=> Hexanoyl-CoA + Acetyl-CoA. Hexanoyl-CoA + Acetyl-CoA <=> CoA + 3-Oxooctanoyl-CoA (R04747, EC 2.3.1.16). Catalysed by acetyl-CoA acyltransferase 2: yip2; acetyl-CoA acyltransferase: Mtpbeta.
(21) Hexanoyl-CoA <=> trans-Hex-2-enoyl-CoA. Hexanoyl-CoA + FAD <=> trans-Hex-2-enoyl-CoA + FADH2 (R04751, EC 1.3.3.6, 1.3.8.1, 1.3.8.5, 1.3.8.7). Catalysed by acyl-CoA oxidase: Acox3, ACOX1, 126870045; butyryl-CoA dehydrogenase: Arc42 (126868248); acyl-CoA dehydrogenase: Mcad; short-chain 2-methylacyl-CoA dehydrogenase: 126870741.
(22) trans-Hex-2-enoyl-CoA <=> (S)-Hydroxyhexanoyl-CoA. (S)-Hydroxyhexanoyl-CoA <=> trans-Hex-2-enoyl-CoA + H2O (R04749, EC 4.2.1.17). Catalysed by enoyl-CoA hydratase: Echs1; enoyl-CoA hydratase / long-chain 3-hydroxyacyl-CoA dehydrogenase: Mtpalpha.
(23) (S)-Hydroxyhexanoyl-CoA <=> 3-Oxohexanoyl-CoA. (S)-Hydroxyhexanoyl-CoA + NAD+ <=> 3-Oxohexanoyl-CoA + NADH + H+ (R04748, EC 1.1.1.211). Catalysed by enoyl-CoA hydratase / long-chain 3-hydroxyacyl-CoA dehydrogenase: Mtpalpha.
(24) 3-Oxohexanoyl-CoA <=> Butanoyl-CoA + Acetyl-CoA. Acetyl-CoA + Butanoyl-CoA <=> CoA + 3-Oxohexanoyl-CoA (R01177, EC 2.3.1.16, 2.3.1.9). Catalysed by acetyl-CoA C-acetyltransferase: Acat2 (126868296), Acat1 (126869596); acetyl-CoA acyltransferase 2: yip2; acetyl-CoA acyltransferase: Mtpbeta.
(25) Butanoyl-CoA <=> Crotonoyl-CoA. Butanoyl-CoA + FAD <=> FADH2 + Crotonoyl-CoA (R01175, EC 1.3.3.6, 1.3.8.1, 1.3.8.7). Catalysed by acyl-CoA oxidase: Acox3, ACOX1, 126870045; butyryl-CoA dehydrogenase: Arc42; acyl-CoA dehydrogenase: Mcad; short-chain 2-methylacyl-CoA dehydrogenase: 126870741.
(26) Crotonoyl-CoA <=> (S)-3-Hydroxybutanoyl-CoA. (S)-3-Hydroxybutanoyl-CoA <=> Crotonoyl-CoA + H2O (R03026, EC 4.2.1.17). Catalysed by enoyl-CoA hydratase: Echs1; enoyl-CoA hydratase / long-chain 3-hydroxyacyl-CoA dehydrogenase: Mtpalpha.
(27) (S)-3-Hydroxybutanoyl-CoA <=> Acetoacetyl-CoA. Reaction R01975. No gene is listed for this step.
(28) Acetoacetyl-CoA <=> Acetyl-CoA. 2 Acetyl-CoA <=> CoA + Acetoacetyl-CoA (R00238, EC 2.3.1.16, 2.3.1.9). Catalysed by acetyl-CoA C-acetyltransferase: Acat2, Acat1; acetyl-CoA acyltransferase 2: yip2; acetyl-CoA acyltransferase: Mtpbeta.

[Fatty acid elongation in mitochondria (module M00085, complete in this genome)]
(1) Acyl-CoA + Acetyl-CoA => 3-Oxoacyl-CoA. Acyl-CoA + Acetyl-CoA <=> CoA + 3-Oxoacyl-CoA (R00391, EC 2.3.1.16). Catalysed by acetyl-CoA acyltransferase 2: yip2; acetyl-CoA acyltransferase: Mtpbeta.
(2) 3-Oxoacyl-CoA => (3S)-3-Hydroxyacyl-CoA. (3S)-3-Hydroxyacyl-CoA + NAD+ <=> 3-Oxoacyl-CoA + NADH + H+ (R01778, EC 1.1.1.211). Catalysed by enoyl-CoA hydratase / long-chain 3-hydroxyacyl-CoA dehydrogenase: Mtpalpha.
(3) (3S)-3-Hydroxyacyl-CoA => trans-2,3-Dehydroacyl-CoA. (3S)-3-Hydroxyacyl-CoA <=> trans-2,3-Dehydroacyl-CoA + H2O (R02685, EC 4.2.1.17). Catalysed by enoyl-CoA hydratase: Echs1; enoyl-CoA hydratase / long-chain 3-hydroxyacyl-CoA dehydrogenase: Mtpalpha.
(4) trans-2,3-Dehydroacyl-CoA => Acyl-CoA. Acyl-CoA + NADP+ <=> trans-2,3-Dehydroacyl-CoA + NADPH + H+ (R07162, EC 1.3.1.38). Catalysed by mitochondrial enoyl-[acyl-carrier protein] reductase / trans-2-enoyl-CoA reductase: 126873477.
(5) From the substrate of step 1: Butanoyl-CoA + Acetyl-CoA <=> 3-Oxohexanoyl-CoA. Reaction R01177 (Acat2, Acat1, yip2, Mtpbeta), as in step 24 of module M00087.
(6) 3-Oxohexanoyl-CoA <=> (S)-Hydroxyhexanoyl-CoA. Reaction R04748 (Mtpalpha), as in step 23 of module M00087.
(7) (S)-Hydroxyhexanoyl-CoA <=> trans-Hex-2-enoyl-CoA. Reaction R04749 (Echs1, Mtpalpha), as in step 22 of module M00087.
(8) trans-Hex-2-enoyl-CoA <=> Hexanoyl-CoA. trans-Hex-2-enoyl-CoA + NADPH + H+ <=> Hexanoyl-CoA + NADP+ (R06985, EC 1.3.1.38). Catalysed by mitochondrial enoyl-[acyl-carrier protein] reductase / trans-2-enoyl-CoA reductase: 126873477.
(9) Hexanoyl-CoA + Acetyl-CoA <=> 3-Oxooctanoyl-CoA. Reaction R04747 (yip2, Mtpbeta), as in step 20 of module M00087.
(10) 3-Oxooctanoyl-CoA <=> (S)-3-Hydroxyoctanoyl-CoA. Reaction R04745 (Mtpalpha), as in step 19 of module M00087.
(11) (S)-3-Hydroxyoctanoyl-CoA <=> trans-Oct-2-enoyl-CoA. Reaction R04746 (Echs1, Mtpalpha), as in step 18 of module M00087.
(12) trans-Oct-2-enoyl-CoA <=> Octanoyl-CoA. Octanoyl-CoA + NADP+ <=> trans-Oct-2-enoyl-CoA + NADPH + H+ (R03776, EC 1.3.1.38). Catalysed by mitochondrial enoyl-[acyl-carrier protein] reductase / trans-2-enoyl-CoA reductase: 126873477.
(13) Octanoyl-CoA + Acetyl-CoA <=> 3-Oxodecanoyl-CoA. Reaction R03778 (yip2, Mtpbeta), as in step 16 of module M00087.
(14) 3-Oxodecanoyl-CoA <=> (S)-Hydroxydecanoyl-CoA. Reaction R04743 (Mtpalpha), as in step 15 of module M00087.
(15) (S)-Hydroxydecanoyl-CoA <=> trans-Dec-2-enoyl-CoA. Reaction R04744 (Echs1, Mtpalpha), as in step 14 of module M00087.
(16) trans-Dec-2-enoyl-CoA <=> Decanoyl-CoA. Decanoyl-CoA + NADP+ <=> trans-Dec-2-enoyl-CoA + NADPH + H+ (R04753, EC 1.3.1.38). Catalysed by mitochondrial enoyl-[acyl-carrier protein] reductase / trans-2-enoyl-CoA reductase: 126873477.
(17) Decanoyl-CoA + Acetyl-CoA <=> 3-Oxododecanoyl-CoA. Reaction R04742 (yip2, Mtpbeta), as in step 12 of module M00087.
(18) 3-Oxododecanoyl-CoA <=> (S)-3-Hydroxydodecanoyl-CoA. Reaction R04741 (Mtpalpha), as in step 11 of module M00087.
(19) (S)-3-Hydroxydodecanoyl-CoA <=> 2-trans-Dodecenoyl-CoA. Reaction R04170 (Echs1, Mtpalpha), as in step 10 of module M00087.
(20) 2-trans-Dodecenoyl-CoA <=> Lauroyl-CoA. Lauroyl-CoA + NADP+ <=> 2-trans-Dodecenoyl-CoA + NADPH + H+ (R03856, EC 1.3.1.38). Catalysed by mitochondrial enoyl-[acyl-carrier protein] reductase / trans-2-enoyl-CoA reductase: 126873477.
(21) Lauroyl-CoA + Acetyl-CoA <=> 3-Oxotetradecanoyl-CoA. Reaction R03858 (yip2, Mtpbeta), as in step 8 of module M00087.
(22) 3-Oxotetradecanoyl-CoA <=> (S)-3-Hydroxytetradecanoyl-CoA. Reaction R04739 (Mtpalpha), as in step 7 of module M00087.
(23) (S)-3-Hydroxytetradecanoyl-CoA <=> trans-Tetradec-2-enoyl-CoA. Reaction R04740 (Echs1, Mtpalpha), as in step 6 of module M00087.
(24) trans-Tetradec-2-enoyl-CoA <=> Tetradecanoyl-CoA. Tetradecanoyl-CoA + NADP+ <=> trans-Tetradec-2-enoyl-CoA + NADPH + H+ (R03989, EC 1.3.1.38). Catalysed by mitochondrial enoyl-[acyl-carrier protein] reductase / trans-2-enoyl-CoA reductase: 126873477.
(25) Tetradecanoyl-CoA + Acetyl-CoA <=> 3-Oxopalmitoyl-CoA. Reaction R03991 (yip2, Mtpbeta), as in step 4 of module M00087.
(26) 3-Oxopalmitoyl-CoA <=> (S)-3-Hydroxyhexadecanoyl-CoA. Reaction R04737 (Mtpalpha), as in step 3 of module M00087.
(27) (S)-3-Hydroxyhexadecanoyl-CoA <=> trans-Hexadec-2-enoyl-CoA. Reaction R04738 (Echs1, Mtpalpha), as in step 2 of module M00087.
(28) trans-Hexadec-2-enoyl-CoA <=> Palmitoyl-CoA. Palmitoyl-CoA + NADP+ <=> trans-Hexadec-2-enoyl-CoA + NADPH + H+ (R01278, EC 1.3.1.38). Catalysed by mitochondrial enoyl-[acyl-carrier protein] reductase / trans-2-enoyl-CoA reductase: 126873477.

[N-glycan precursor biosynthesis (module M00055, complete in this genome)]
(1) Dolichyl phosphate <=> N-Acetyl-D-glucosaminyldiphosphodolichol. UDP-N-acetyl-alpha-D-glucosamine + Dolichyl phosphate <=> UMP + N-Acetyl-D-glucosaminyldiphosphodolichol (R05969, EC 2.7.8.15). Catalysed by UDP-N-acetylglucosamine--dolichyl-phosphate N-acetylglucosaminephosphotransferase: Alg7 (126874006).
(2) N-Acetyl-D-glucosaminyldiphosphodolichol <=> N,N'-Chitobiosyldiphosphodolichol. UDP-N-acetyl-D-glucosamine + N-Acetyl-D-glucosaminyldiphosphodolichol <=> UDP + N,N'-Chitobiosyldiphosphodolichol (R05970, EC 2.4.1.141). Catalysed by beta-1,4-N-acetylglucosaminyltransferase: Alg13 (126867450); beta-1,4-N-acetylglucosaminyltransferase: Alg14 (126867491).
(3) N,N'-Chitobiosyldiphosphodolichol <=> (GlcNAc)2 (Man)1 (PP-Dol)1. GDP-D-mannose + N,N'-Chitobiosyldiphosphodolichol <=> GDP + G00003 (R05972, EC 2.4.1.142). Catalysed by beta-1,4-mannosyltransferase: 126864073.
(4) (GlcNAc)2 (Man)1 (PP-Dol)1 <=> (GlcNAc)2 (Man)2 (PP-Dol)1. GDP-D-mannose + G00003 <=> GDP + G00004 (R05973, EC 2.4.1.132). Catalysed by alpha-1,3/alpha-1,6-mannosyltransferase: Alg2 (126866033).
(5) (GlcNAc)2 (Man)2 (PP-Dol)1 <=> (GlcNAc)2 (Man)3 (PP-Dol)1. GDP-D-mannose + G00004 <=> GDP + G00005 (R06238, EC 2.4.1.257). Catalysed by alpha-1,3/alpha-1,6-mannosyltransferase: Alg2.
(6) (GlcNAc)2 (Man)3 (PP-Dol)1 <=> (GlcNAc)2 (Man)4 (PP-Dol)1. G00005 + GDP-D-mannose <=> G10526 + GDP (R06127, EC 2.4.1.131). Catalysed by alpha-1,2-mannosyltransferase: Alg11 (126875316).
(7) (GlcNAc)2 (Man)4 (PP-Dol)1 <=> (GlcNAc)2 (Man)5 (PP-Dol)1. G10526 + GDP-D-mannose <=> G00006 + GDP (R06128, EC 2.4.1.131). Catalysed by alpha-1,2-mannosyltransferase: Alg11.
(8) (GlcNAc)2 (Man)5 (PP-Dol)1 <=> (GlcNAc)2 (Man)6 (PP-Dol)1. Dolichyl phosphate D-mannose + G00006 <=> Dolichyl phosphate + G10595 (R06258, EC 2.4.1.258). Catalysed by alpha-1,3-mannosyltransferase: Alg3 (126876374).
(9) (GlcNAc)2 (Man)6 (PP-Dol)1 <=> (GlcNAc)2 (Man)7 (PP-Dol)1. Dolichyl phosphate D-mannose + G10595 <=> Dolichyl phosphate + G10596 (R06259, EC 2.4.1.259). Catalysed by alpha-1,2-mannosyltransferase: Alg9 (126865594).
(10) (GlcNAc)2 (Man)7 (PP-Dol)1 <=> (GlcNAc)2 (Man)8 (PP-Dol)1. Dolichyl phosphate D-mannose + G10596 <=> Dolichyl phosphate + G10597 (R06260, EC 2.4.1.260). Catalysed by alpha-1,6-mannosyltransferase: Alg12 (126874909).
(11) (GlcNAc)2 (Man)8 (PP-Dol)1 <=> (GlcNAc)2 (Man)9 (PP-Dol)1. Dolichyl phosphate D-mannose + G10597 <=> Dolichyl phosphate + G00007 (R06261, EC 2.4.1.261). Catalysed by alpha-1,2-mannosyltransferase: Alg9.
(12) From the substrate of step 1: Dolichyl phosphate <=> Dolichyl beta-D-glucosyl phosphate. UDP-glucose + Dolichyl phosphate <=> UDP + Dolichyl beta-D-glucosyl phosphate (R01005, EC 2.4.1.117). Catalysed by dolichyl-phosphate beta-glucosyltransferase: wol (126869066).
(13) Dolichyl beta-D-glucosyl phosphate + (GlcNAc)2 (Man)9 (PP-Dol)1 <=> (Glc)1 (GlcNAc)2 (Man)9 (PP-Dol)1. Dolichyl D-glucosyl phosphate + G00007 <=> Dolichyl phosphate + G10598 (R06262, EC 2.4.1.267). Catalysed by alpha-1,3-glucosyltransferase: 126863807.
(14) (Glc)1 (GlcNAc)2 (Man)9 (PP-Dol)1 <=> (Glc)2 (GlcNAc)2 (Man)9 (PP-Dol)1. Dolichyl D-glucosyl phosphate + G10598 <=> Dolichyl phosphate + G10599 (R06263, EC 2.4.1.265). Catalysed by alpha-1,3-glucosyltransferase: xit (126874780).
(15) (Glc)2 (GlcNAc)2 (Man)9 (PP-Dol)1 <=> (Glc)3 (GlcNAc)2 (Man)9 (PP-Dol)1. Dolichyl D-glucosyl phosphate + G10599 <=> Dolichyl phosphate + G00008 (R06264, EC 2.4.1.256). Catalysed by alpha-1,2-glucosyltransferase: Alg10 (126863879).

[Citrate cycle (TCA cycle, Krebs cycle) (module M00009, complete in this genome)]
(1) Acetyl-CoA + Oxaloacetate <=> Citrate. Citrate + CoA <=> Acetyl-CoA + H2O + Oxaloacetate (R00351, EC 2.3.3.1). Catalysed by citrate synthase: 126870842, 126870843, 126878198.
(2) Citrate <=> Isocitrate. Citrate <=> cis-Aconitate + H2O (R01325, EC 4.2.1.3). Catalysed by aconitate hydratase: 126870036, 126873057. Then: Isocitrate <=> cis-Aconitate + H2O (R01900, EC 4.2.1.3). Catalysed by aconitate hydratase: 126870036, 126873057. Alternatively: Citrate <=> Isocitrate (R01324, EC 4.2.1.3). Catalysed by aconitate hydratase: 126870036, 126873057.
(3) Isocitrate <=> 2-Oxoglutarate. Isocitrate + NADP+ <=> Oxalosuccinate + NADPH + H+ (R01899, EC 1.1.1.42). Catalysed by isocitrate dehydrogenase: Idh (126863637). Then: Oxalosuccinate <=> 2-Oxoglutarate + CO2 (R00268, EC 1.1.1.42). Catalysed by isocitrate dehydrogenase: Idh. Alternatively: Isocitrate + NADP+ <=> 2-Oxoglutarate + CO2 + NADPH + H+ (R00267, EC 1.1.1.42). Catalysed by isocitrate dehydrogenase: Idh. Alternatively: Isocitrate + NAD+ <=> 2-Oxoglutarate + CO2 + NADH + H+ (R00709, EC 1.1.1.41). Catalysed by isocitrate dehydrogenase (NAD+): Idh3b (126869441), Idh3g (126870879), Idh3a (126878287).
(4) 2-Oxoglutarate + Enzyme N6-(lipoyl)lysine => [Dihydrolipoyllysine-residue succinyltransferase] S-succinyldihydrolipoyllysine. 2-Oxoglutarate + Thiamin diphosphate <=> 3-Carboxy-1-hydroxypropyl-ThPP + CO2 (R00621, EC 1.2.4.2). Catalysed by 2-oxoglutarate dehydrogenase E1 component: 126865890, Nc73EF (126866621). Then: 3-Carboxy-1-hydroxypropyl-ThPP + Enzyme N6-(lipoyl)lysine <=> [Dihydrolipoyllysine-residue succinyltransferase] S-succinyldihydrolipoyllysine + Thiamin diphosphate (R03316, EC 1.2.4.2). Catalysed by 2-oxoglutarate dehydrogenase E1 component: 126865890, Nc73EF. Alternatively: 2-Oxoglutarate + Enzyme N6-(lipoyl)lysine <=> [Dihydrolipoyllysine-residue succinyltransferase] S-succinyldihydrolipoyllysine + CO2 (R01700, EC 1.2.4.2). Catalysed by 2-oxoglutarate dehydrogenase E1 component: 126865890, Nc73EF.
(5) [Dihydrolipoyllysine-residue succinyltransferase] S-succinyldihydrolipoyllysine => Succinyl-CoA + Enzyme N6-(dihydrolipoyl)lysine. Succinyl-CoA + Enzyme N6-(dihydrolipoyl)lysine <=> CoA + [Dihydrolipoyllysine-residue succinyltransferase] S-succinyldihydrolipoyllysine (R02570, EC 2.3.1.61). Catalysed by 2-oxoglutarate dehydrogenase E2 component (dihydrolipoamide succinyltransferase): 126871934.
(6) Enzyme N6-(dihydrolipoyl)lysine <=> Enzyme N6-(lipoyl)lysine. Enzyme N6-(dihydrolipoyl)lysine + NAD+ <=> Enzyme N6-(lipoyl)lysine + NADH + H+ (R07618, EC 1.8.1.4). Catalysed by dihydrolipoyl dehydrogenase: 126871134.
(7) Succinyl-CoA <=> Succinate. GTP + Succinate + CoA <=> GDP + Orthophosphate + Succinyl-CoA (R00432, EC 6.2.1.4). Catalysed by succinyl-CoA synthetase alpha subunit: Scsalpha1 (126867448); succinyl-CoA synthetase beta subunit: 126870066, 126870071, ScsbetaG (126872914). Alternatively: ITP + Succinate + CoA <=> IDP + Orthophosphate + Succinyl-CoA (R00727, EC 6.2.1.4). Catalysed by succinyl-CoA synthetase alpha subunit: Scsalpha1; succinyl-CoA synthetase beta subunit: 126870066, 126870071, ScsbetaG.
(8) Succinate <=> Fumarate. Quinone + Succinate <=> Hydroquinone + Fumarate (R02164, EC 1.3.5.1). Catalysed by succinate dehydrogenase (ubiquinone) flavoprotein subunit: 126864575, SdhA (126864941); succinate dehydrogenase (ubiquinone) iron-sulfur subunit: SdhB (126864455), 126865010; succinate dehydrogenase (ubiquinone) cytochrome b560 subunit: 126872993; succinate dehydrogenase (ubiquinone) membrane anchor subunit: SdhD (126871004).
(9) Fumarate <=> (S)-Malate. (S)-Malate <=> Fumarate + H2O (R01082, EC 4.2.1.2). Catalysed by fumarate hydratase, class II: 126866524.
(10) (S)-Malate <=> Oxaloacetate. (S)-Malate + NAD+ <=> Oxaloacetate + NADH + H+ (R00342, EC 1.1.1.37). Catalysed by malate dehydrogenase: Mdh1 (126867711), 126873880; malate dehydrogenase: 126869816, 126872581, Mdh2 (126873905).

[Pentose phosphate pathway (Pentose phosphate cycle) (module M00004, complete in this genome)]
(1) beta-D-Glucose 6-phosphate <=> D-Glucono-1,5-lactone 6-phosphate. beta-D-Glucose 6-phosphate + NADP+ <=> D-Glucono-1,5-lactone 6-phosphate + NADPH + H+ (R02736, EC 1.1.1.363, 1.1.1.49). Catalysed by glucose-6-phosphate 1-dehydrogenase: Zw (126868440). Alternatively: beta-D-Glucose 6-phosphate + NAD+ <=> D-Glucono-1,5-lactone 6-phosphate + NADH + H+ (R10907, EC 1.1.1.363). Catalysed by glucose-6-phosphate 1-dehydrogenase: Zw.
(2) D-Glucono-1,5-lactone 6-phosphate <=> 6-Phospho-D-gluconate. D-Glucono-1,5-lactone 6-phosphate + H2O <=> 6-Phospho-D-gluconate (R02035, EC 3.1.1.31). Catalysed by 6-phosphogluconolactonase: Pgls (126864849).
(3) 6-Phospho-D-gluconate <=> D-Ribulose 5-phosphate. 6-Phospho-D-gluconate + NADP+ <=> D-Ribulose 5-phosphate + CO2 + NADPH + H+ (R01528, EC 1.1.1.44). Catalysed by 6-phosphogluconate dehydrogenase: Pgd (126870840). Alternatively: 6-Phospho-D-gluconate + NAD+ <=> D-Ribulose 5-phosphate + CO2 + NADH + H+ (R10221, EC 1.1.1.343). Catalysed by 6-phosphogluconate dehydrogenase: Pgd.
(4) D-Ribulose 5-phosphate <=> D-Xylulose 5-phosphate (R01529, EC 5.1.3.1). Catalysed by ribulose-phosphate 3-epimerase: Rpe (126864118).
(5) From the product of step 3: D-Ribulose 5-phosphate <=> D-Ribose 5-phosphate. D-Ribose 5-phosphate <=> D-Ribulose 5-phosphate (R01056, EC 5.3.1.6). Catalysed by ribose 5-phosphate isomerase A: Rpi (126870689).
(6) D-Ribose 5-phosphate + D-Xylulose 5-phosphate <=> Sedoheptulose 7-phosphate + D-Glyceraldehyde 3-phosphate. Sedoheptulose 7-phosphate + D-Glyceraldehyde 3-phosphate <=> D-Ribose 5-phosphate + D-Xylulose 5-phosphate (R01641, EC 2.2.1.1). Catalysed by transketolase: 126868564.
(7) Sedoheptulose 7-phosphate + D-Glyceraldehyde 3-phosphate <=> D-Erythrose 4-phosphate + D-Fructose 6-phosphate (R08575, EC 2.2.1.2). Catalysed by transaldolase: Taldo (126878371).
(8) D-Erythrose 4-phosphate + D-Xylulose 5-phosphate <=> D-Fructose 6-phosphate + D-Glyceraldehyde 3-phosphate. D-Fructose 6-phosphate + D-Glyceraldehyde 3-phosphate <=> D-Erythrose 4-phosphate + D-Xylulose 5-phosphate (R01067, EC 2.2.1.1). Catalysed by transketolase: 126868564.
(9) D-Fructose 6-phosphate <=> alpha-D-Glucose 6-phosphate. alpha-D-Glucose 6-phosphate <=> D-Fructose 6-phosphate (R13199, EC 5.3.1.9). Catalysed by glucose-6-phosphate isomerase: Pgi (126878355).
(10) alpha-D-Glucose 6-phosphate <=> beta-D-Glucose 6-phosphate (R02739, EC 5.1.3.15, 5.3.1.9). Catalysed by glucose-6-phosphate 1-epimerase: 126866499; glucose-6-phosphate isomerase: Pgi.
